# Cardiolipin Biosynthesis CL(14:0/14:0/16:0/22:5(4Z,7Z,10Z,13Z,16Z)) (SMP0198849)

Organism: Homo sapiens
Category: Metabolite Pathway / Metabolic

## Reactions among these elements
1. Dihydroxyacetone phosphate + NADH => Glycerol 3-phosphate + NAD; catalysed by Glycerol-3-phosphate dehydrogenase [NAD(+)], cytoplasmic (GPD1)
2. CDP-DG(14:0/14:0) + Glycerol 3-phosphate => PGP(14:0/14:0) + Cytidine monophosphate; catalysed by CDP-diacylglycerol--glycerol-3-phosphate 3-phosphatidyltransferase, mitochondrial
3. Tetradecanoyl-CoA  + Glycerol 3-phosphate => Coenzyme A + LysoPA(14:0/0:0); catalysed by Glycerol-3-phosphate acyltransferase (GPAM), glycerol-3-phosphate acyltransferase
4. LysoPA(14:0/0:0) + Tetradecanoyl-CoA  => Coenzyme A + PA(14:0/14:0); catalysed by 1-Acyl-sn-glycerol-3-phosphate acyltransferase epsilon

## Proteins
Glycerol-3-phosphate dehydrogenase [NAD(+)], cytoplasmic (GPD1, P21695); 1-Acyl-sn-glycerol-3-phosphate acyltransferase epsilon (AGPAT5, Q9NUQ2); Phosphatidate cytidylyltransferase 2 (CDS2, O95674); CDP-diacylglycerol--glycerol-3-phosphate 3-phosphatidyltransferase, mitochondrial (PGS1, Q32NB8); Phosphatidylglycerophosphatase and protein-tyrosine phosphatase 1 (PTPMT1, Q8WUK0); Cardiolipin synthase (CRLS1, Q9UJA2)

## Metabolites
CDP-DG(14:0/14:0); CDP-DG(16:0/22:5(4Z,7Z,10Z,13Z,16Z)); Cytidine monophosphate; Cytidine triphosphate; Dihydroxyacetone phosphate; Glycerol 3-phosphate; LysoPA(14:0/0:0); NAD; NADH; PA(14:0/14:0); PG(16:0/16:0); PGP(14:0/14:0); Tetradecanoyl-CoA 

## Summary
Cardiolipin (CL) is an important component of the inner mitochondrial membrane where it constitutes about 20% of the total lipid composition. It is essential for the optimal function of numerous enzymes that are involved in mitochondrial energy metabolism (Wikipedia). Cardiolipin biosynthesis occurs mainly in the mitochondria, but there also exists an alternative synthesis route for CDP-diacylglycerol that takes place in the endoplasmic reticulum. This second route may supplement this pathway. All membrane-localized enzymes are coloured dark green in the image. First, dihydroxyacetone phosphate (or glycerone phosphate) from glycolysis is used by the cytosolic enzyme glycerol-3-phosphate dehydrogenase [NAD(+)] to synthesize sn-glycerol 3-phosphate. Second, the mitochondrial outer membrane enzyme glycerol-3-phosphate acyltransferase esterifies an acyl-group to the sn-1 position of sn-glycerol 3-phosphate to form 1-acyl-sn-glycerol 3-phosphate (lysophosphatidic acid or LPA). Third, the enzyme 1-acyl-sn-glycerol-3-phosphate acyltransferase converts LPA into phosphatidic acid (PA or 1,2-diacyl-sn-glycerol 3-phosphate) by esterifying an acyl-group to the sn-2 position of the glycerol backbone. PA is then transferred to the inner mitochondrial membrane to continue cardiolipin synthesis. Fourth, magnesium-dependent phosphatidate cytidylyltransferase catalyzes the conversion of PA into CDP-diacylglycerol. Fifth, CDP-diacylglycerol--glycerol-3-phosphate 3-phosphatidyltransferase synthesizes phosphatidylglycerophosphate (PGP). Sixth, phosphatidylglycerophosphatase and protein-tyrosine phosphatase dephosphorylates PGP to form phosphatidylglycerol (PG). Last, cardiolipin synthase catalyzes the synthesis of cardiolipin by transferring a phosphatidyl group from a second CDP-diacylglycerol to PG. It requires a divalent metal cation cofactor.

## References
PMID 16678169, PMID 21173190, PMID 22409430, PMID 18238778, PMID 16460752, PMID 24549054, PMID 7772607, PMID 14702039, PMID 17974005